One subsystem of iMM904_peroxisome_fbc2 (silicolife/yeastchassis), a genome-scale metabolic model of Saccharomyces cerevisiae S288C: 20 reactions and 76 genes.

1. ATP synthase Golgi Apparatus, EC 3.6.3.14
   3 H [cytosol] + ADP [Golgi_Apparatus] + Phosphate [Golgi_Apparatus] → ATP [Golgi_Apparatus] + 2 H [Golgi_Apparatus] + H2O [Golgi_Apparatus]
   Genes: VMA2 [YBR127C] and VMA1 [YDL185W] and VMA3 [YEL027W] and VMA8 [YEL051W] and VMA7 [YGR020C] and VMA16 [YHR026W] and VMA10 [YHR039C_A] and VMA5 [YKL080W] and VMA6 [YLR447C] and STV1 [YMR054W] and VMA4 [YOR332W] and VMA11 [YPL234C] and VMA13 [YPR036W]

2. ATP synthase mitochondrial, EC 3.6.3.14
   3 H [cytosol] + ADP [mitochondria] + Phosphate [mitochondria] → ATP [mitochondria] + 2 H [mitochondria] + H2O [mitochondria]
   Genes: (ATP8 [Q0080] and ATP6 [Q0085] and OLI1 [Q0130] and ATP1 [YBL099W] and ATP3 [YBR039W] and ATP16 [YDL004W] and INH1 [YDL181W] and ATP5 [YDR298C] and ATP17 [YDR377W] and ATP2 [YJR121W] and ATP7 [YKL016C] and ATP14 [YLR295C] and ATP18 [YML081C_A] and ATP4 [YPL078C] and ATP15 [YPL271W]) or (ATP8 [Q0080] and ATP6 [Q0085] and OLI1 [Q0130] and ATP1 [YBL099W] and ATP3 [YBR039W] and ATP16 [YDL004W] and INH1 [YDL181W] and ATP5 [YDR298C] and TIM11 [YDR322C_A] and ATP17 [YDR377W] and ATP2 [YJR121W] and ATP7 [YKL016C] and ATP14 [YLR295C] and ATP18 [YML081C_A] and ATP19 [YOL077W_A] and ATP4 [YPL078C] and ATP15 [YPL271W] and ATP20 [YPR020W])

3. ATP synthase vacuole, EC 3.6.3.14
   3 H [cytosol] + ADP [vacuole] + Phosphate [vacuole] → ATP [vacuole] + 2 H [vacuole] + H2O [vacuole]
   Genes: VMA2 [YBR127C] and VMA1 [YDL185W] and VMA3 [YEL027W] and VMA8 [YEL051W] and VMA7 [YGR020C] and VMA16 [YHR026W] and VMA10 [YHR039C_A] and VMA5 [YKL080W] and VMA6 [YLR447C] and VPH1 [YOR270C] and VMA4 [YOR332W] and VMA11 [YPL234C] and VMA13 [YPR036W]

4. formate dehydrogenase cytosolicmitochondrial, EC 1.2.2.1
   Formate [cytosol] + H [cytosol] + Ubiquinone 6 [mitochondria] → CO2 [cytosol] + Ubiquinol 6 [mitochondria]

5. fumarase, EC 4.2.1.2
   Fumarate + H2O ⇌ L Malate  (cytosol)
   Genes: FUM1 [YPL262W]

6. malate dehydrogenase, EC 1.1.1.37
   L Malate + NAD+ ⇌ H + Nicotinamide adenine dinucleotide reduced + Oxaloacetate  (cytosol)
   Genes: MDH2 [YOL126C]

7. malate dehydrogenase peroxisomal, EC 1.1.1.37
   L Malate + NAD+ ⇌ H + Nicotinamide adenine dinucleotide reduced + Oxaloacetate  (peroxisome)
   Genes: MDH3 [YDL078C]

8. NADH dehydrogenase cytosolicmitochondrial, EC 1.6.99.3
   H [cytosol] + Nicotinamide adenine dinucleotide reduced [cytosol] + Ubiquinone 6 [mitochondria] → NAD+ [cytosol] + Ubiquinol 6 [mitochondria]
   Genes: NDE2 [YDL085W] or NDE1 [YMR145C]

9. NADH dehydrogenase mitochondrial, EC 1.6.99.3
   H + Nicotinamide adenine dinucleotide reduced + Ubiquinone 6 → NAD+ + Ubiquinol 6  (mitochondria)
   Genes: ACP1 [YKL192C] or NDI1 [YML120C]

10. inorganic diphosphatase, EC 3.6.1.1
   H2O + Diphosphate → H + 2 Phosphate  (cytosol)
   Genes: IPP1 [YBR011C]

11. inorganic diphosphatase, EC 3.6.1.1
   H2O + Diphosphate → H + 2 Phosphate  (mitochondria)
   Genes: PPA2 [YMR267W]

12. succinate dehydrogenase ubiquinone 6 mitochondrial, EC 1.3.5.1
   FADH2 + Ubiquinone 6 ⇌ FAD + Ubiquinol 6  (mitochondria)
   Genes: (SDH4 [YDR178W] and SDH9 [YJL045W] and SDH3 [YKL141W] and SDH2 [YLL041C]) or (SDH4 [YDR178W] and SDH3 [YKL141W] and SDH1 [YKL148C] and SDH2 [YLL041C]) or (SDH4 [YDR178W] and SDH1 [YKL148C] and SDH2 [YLL041C] and SHH3 [YMR118C]) or (SDH3 [YKL141W] and SDH1 [YKL148C] and SDH2 [YLL041C] and SHH4 [YLR164W])

13. inorganic diphosphate transport, EC 3.6.1.1
   Diphosphate [peroxisome] ⇌ Diphosphate [cytosol]
   Genes: null

14. Cytochrome c peroxidase mitochondrial
   2 Ferrocytochrome c + Hydrogen peroxide → 2 Ferricytochrome c + 2 H2O  (mitochondria)
   Genes: (CYC7 [YEL039C] and CCP1 [YKR066C]) or (CYC1 [YJR048W] and CCP1 [YKR066C])

15. ubiquinol 6 cytochrome c reductase, EC 1.10.2.2
   2 Ferricytochrome c [mitochondria] + 1.5 H [mitochondria] + Ubiquinol 6 [mitochondria] → 1.5 H [cytosol] + 2 Ferrocytochrome c [mitochondria] + Ubiquinone 6 [mitochondria]
   Genes: (COB [Q0105] and COR1 [YBL045C] and QCR7 [YDR529C] and RIP1 [YEL024W] and CYC7 [YEL039C] and QCR6 [YFR033C] and QCR9 [YGR183C] and QCR10 [YHR001W_A] and QCR8 [YJL166W] and CYT1 [YOR065W] and QCR2 [YPR191W]) or (COB [Q0105] and COR1 [YBL045C] and QCR7 [YDR529C] and RIP1 [YEL024W] and QCR6 [YFR033C] and QCR9 [YGR183C] and QCR10 [YHR001W_A] and QCR8 [YJL166W] and CYC1 [YJR048W] and CYT1 [YOR065W] and QCR2 [YPR191W])

16. cytochrome c oxidase mitochondrial, EC 1.9.3.1
   4 Ferrocytochrome c [mitochondria] + 6 H [mitochondria] + O2 [mitochondria] → 6 H [cytosol] + 4 Ferricytochrome c [mitochondria] + 2 H2O [mitochondria]
   Genes: (COX1 [Q0045] and COX2 [Q0250] and COX3 [Q0275] and COX9 [YDL067C] and CYC7 [YEL039C] and COX4 [YGL187C] and COX13 [YGL191W] and COX6 [YHR051W] and COX5B [YIL111W] and COX12 [YLR038C] and COX8 [YLR395C] and COX7 [YMR256C]) or (COX1 [Q0045] and COX2 [Q0250] and COX3 [Q0275] and COX9 [YDL067C] and CYC7 [YEL039C] and COX4 [YGL187C] and COX13 [YGL191W] and COX6 [YHR051W] and COX12 [YLR038C] and COX8 [YLR395C] and COX7 [YMR256C] and COX5A [YNL052W]) or (COX1 [Q0045] and COX2 [Q0250] and COX3 [Q0275] and COX9 [YDL067C] and COX4 [YGL187C] and COX13 [YGL191W] and COX6 [YHR051W] and COX5B [YIL111W] and CYC1 [YJR048W] and COX12 [YLR038C] and COX8 [YLR395C] and COX7 [YMR256C]) or (COX1 [Q0045] and COX2 [Q0250] and COX3 [Q0275] and COX9 [YDL067C] and COX4 [YGL187C] and COX13 [YGL191W] and COX6 [YHR051W] and CYC1 [YJR048W] and COX12 [YLR038C] and COX8 [YLR395C] and COX7 [YMR256C] and COX5A [YNL052W])

17. fumarate reductase, EC 1.3.99.1
   FADH2 + Fumarate → FAD + Succinate  (mitochondria)
   Genes: OSM1 [YJR051W]

18. succinate dehydrogenase, EC 1.3.99.1
   FAD + Succinate ⇌ FADH2 + Fumarate  (mitochondria)
   Genes: (SDH4 [YDR178W] and SDH9 [YJL045W] and SDH3 [YKL141W] and SDH2 [YLL041C]) or (SDH4 [YDR178W] and SDH3 [YKL141W] and SDH1 [YKL148C] and SDH2 [YLL041C]) or (SDH4 [YDR178W] and SDH1 [YKL148C] and SDH2 [YLL041C] and SHH3 [YMR118C]) or (SDH3 [YKL141W] and SDH1 [YKL148C] and SDH2 [YLL041C] and SHH4 [YLR164W])

19. fumarase mitochondrial, EC 4.2.1.2
   Fumarate + H2O ⇌ L Malate  (mitochondria)
   Genes: FUM1 [YPL262W]

20. malate dehydrogenase mitochondrial, EC 1.1.1.37
   L Malate + NAD+ ⇌ H + Nicotinamide adenine dinucleotide reduced + Oxaloacetate  (mitochondria)
   Genes: MDH1 [YKL085W]

Genes: VMA2, VMA1, VMA3, VMA8, VMA7, VMA16, VMA10, VMA5, VMA6, STV1, VMA4, VMA11, VMA13, ATP8, ATP6, OLI1, ATP1, ATP3, ATP16, INH1, ATP5, ATP17, ATP2, ATP7, ATP14, ATP18, ATP4, ATP15, TIM11, ATP19, ATP20, VPH1, CYC7, CCP1, CYC1, COX1, COX2, COX3, COX9, COX4, COX13, COX6, COX5B, COX12, COX8, COX7, COX5A, COB, COR1, QCR7, RIP1, QCR6, QCR9, QCR10, QCR8, CYT1, QCR2, OSM1, FUM1, MDH2, MDH1, MDH3, NDE2, NDE1, ACP1, NDI1, IPP1, PPA2, SDH4, SDH9, SDH3, SDH2, SDH1, SHH3, SHH4, null

Subsystem: Oxidative Phosphorylation